Path2Models BMID000000140313: Folate biosynthesis
Organism: Streptomyces bingchenggensis (strain BCW-1)
21 reactions and 28 genes.
The model assigns no subsystems; reactions are grouped by the KEGG pathway of their KEGG reaction, so a group may be only a fragment of its pathway. Arrows are two-way because the pipeline did not curate directions.

reaction | equation | compartment | EC | gene rule | PMID
MNXR30623_i: chorismate:L-glutamine aminotransferase | chorismate(2-) + L-glutamine zwitterion <-> 4-amino-4-deoxychorismate(1-) + L-glutamate | intracellular | 2.6.1.85 | SBI_01639 or SBI_02426 or MetaCyc_GHKA_2404_MONOMER or MetaCyc_GHKA_2571_MONOMER or MetaCyc_GHKA_5444_MONOMER | -
MNXR467_i: 4-amino-4-deoxychorismate pyruvate-lyase | H(+) + pyruvate + 4-aminobenzoate <-> 4-amino-4-deoxychorismate(1-) | intracellular | 4.1.3.38 | MetaCyc_GHKA_2380_MONOMER | -
MNXR36005_i: Tetrahydrofolyl-[Glu](n):L-glutamate gamma-ligase (ADP-forming) | Tetrahydrofolyl-[Glu](n) + ATP + L-glutamate <-> Tetrahydrofolyl-[Glu](n) + ADP + phosphate | intracellular | 6.3.2.17 | SBI_07113 | -
MNXR55940_i: Tetrahydrofolate:L-glutamate gamma-ligase (ADP-forming) | ATP + (6S)-5,6,7,8-tetrahydrofolate + L-glutamate <-> a tetrahydrofolate-glutamate + ADP + phosphate | intracellular | 6.3.2.17 | SBI_07113 | -
MNXR32670_i: 7,8-dihydropteroate:L-glutamate ligase (ADP-forming) | H(+) + dihydrofolate(2-) + ADP + phosphate <-> ATP + L-glutamate + 7,8-dihydropteroate | intracellular | 6.3.2.12, 6.3.2.17 | SBI_07113 | -
MNXR55231_i: 2-amino-4-hydroxy-6-hydroxymethyl-7,8-dihydropteridine-diphosphate:4-aminobenzoate 2-amino-4-hydroxydihydropteridine-6-methenyltransferase | 2-Amino-4-hydroxy-6-hydroxymethyl-7,8-dihydropteridine diphosphate + 4-aminobenzoate <-> diphosphate(3-) + 7,8-dihydropteroate | intracellular | 2.5.1.15 | SBI_04088 or SBI_05927 or MetaCyc_GHKA_4113_MONOMER or MetaCyc_GHKA_5981_MONOMER | -
MNXR1587_i: 2-amino-4-hydroxy-6-hydroxymethyl-7,8-dihydropteridine:4-aminobenzoate 2-amino-4-hydroxydihydropteridine-6-methenyltransferase | H2O + 7,8-dihydropteroate <-> 4-aminobenzoate + 2-amino-6-(hydroxymethyl)-7,8-dihydropteridin-4-ol | intracellular | 2.5.1.15 | SBI_04088 or SBI_05927 | -
MNXR55638_i: ATP:2-amino-4-hydroxy-6-hydroxymethyl-7,8-dihydropteridine 6'-pyrophosphotransferase | H(+) + 2-Amino-4-hydroxy-6-hydroxymethyl-7,8-dihydropteridine diphosphate + AMP <-> ATP + 2-amino-6-(hydroxymethyl)-7,8-dihydropteridin-4-ol | intracellular | 2.7.6.3 | SBI_05924 or MetaCyc_GHKA_5978_MONOMER | -
MNXR1567_i: 2-amino-4-hydroxy-6-(D-erythro-1,2,3-trihydroxypropyl)-7,8-dihydropteridine glycolaldehyde-lyase | 7,8-dihydroneopterin <-> glycolaldehyde + 2-amino-6-(hydroxymethyl)-7,8-dihydropteridin-4-ol | intracellular | 4.1.2.25 | SBI_05925 or MetaCyc_GHKA_5979_MONOMER | -
MNXR61132_i: GTP 8,9-lyase (cyclic pyranopterin monophosphate-forming) | H2O + GTP <-> diphosphate(3-) + cyclic pyranopterin monophosphate hydrate | intracellular | 4.1.99.18 | SBI_06488 or SBI_08167 | -
MNXR61133_i: R09395 | cyclic pyranopterin monophosphate hydrate + 2 a sulfur acceptor <-> Molybdopterin | intracellular | - | SBI_04026 | -
MNXR1717_i: R04638 | H2O + 7,8-dihydroneopterin 3'-triphosphate(4-) <-> H(+) + diphosphate(3-) + 7,8-dihydroneopterin 3'-phosphate(2-) | intracellular | 3.6.1.-, 3.6.1.n4 | - | -
MNXR1716_i: R04621 | phosphate + 7,8-dihydroneopterin <-> 7,8-dihydroneopterin 3'-phosphate(2-) + H2O | intracellular | 3.6.1.- | - | -
MNXR59148_i: GTP 8,9-hydrolase | H(+) + H2O + GTP <-> Formamidopyrimidine nucleoside triphosphate | intracellular | 3.5.4.16 | SBI_01835 or SBI_05922 | -
MNXR59764_i: formamidopyrimidine nucleoside triphosphate amidohydrolase | H2O + Formamidopyrimidine nucleoside triphosphate <-> 2 H(+) + formate + triaminopyrimidine triphosphate | intracellular | 3.5.4.16 | SBI_01835 or SBI_05922 | -
MNXR59765_i: 2,5-Diaminopyrimidine nucleoside triphosphate mutase | H(+) + triaminopyrimidine triphosphate <-> 2,5-Diamino-6-(5'-triphosphoryl-3',4'-trihydroxy-2'-oxopentyl)- amino-4-oxopyrimidine | intracellular | 3.5.4.16 | SBI_01835 or SBI_05922 | -
MNXR59688_i: 2-Amino-4-hydroxy-6-(erythro-1,2,3-trihydroxypropyl) dihydropteridine triphosphate hydrolase | H(+) + H2O + 7,8-dihydroneopterin 3'-triphosphate(4-) <-> 2,5-Diamino-6-(5'-triphosphoryl-3',4'-trihydroxy-2'-oxopentyl)- amino-4-oxopyrimidine | intracellular | 3.5.4.16 | SBI_01835 or SBI_05922 | -
MNXR1561_i: 5,6,7,8-tetrahydrofolate:NADP+ oxidoreductase | H(+) + dihydrofolate(2-) + NADPH <-> NADP(+) + (6S)-5,6,7,8-tetrahydrofolate | intracellular | 1.5.1.3 | MetaCyc_GHKA_559_MONOMER | -
MNXR603_i: 2-Amino-4-hydroxy-6-(erythro-1,2,3-trihydroxypropyl) dihydropteridine triphosphate phosphohydrolase (alkaline optimum) | 3 H2O + 7,8-dihydroneopterin 3'-triphosphate(4-) <-> 2 H(+) + 3 phosphate + 7,8-dihydroneopterin | intracellular | 3.1.3.1 | SBI_00130 or SBI_07659 or SBI_08831 or SBI_09115 | -
MNXR4511_i: 2-amino-4-hydroxy-6-(erythro-1,2,3-trihydroxypropyl) dihydropteridine triphosphate lyase | H(+) + triphosphate(4-) + 6-pyruvoyl-5,6,7,8-tetrahydropterin <-> H(+) + 7,8-dihydroneopterin 3'-triphosphate(4-) | intracellular | 4.2.3.12 | SBI_01833 or MetaCyc_GHKA_1632_MONOMER or MetaCyc_GHKA_1834_MONOMER | -
MNXR19140_i: 7,8-dihydroneopterin 3'-triphosphate acetaldehyde-lyase (6-carboxy-5,6,7,8-tetrahydropterin and triphosphate-forming) | H(+) + H2O + 7,8-dihydroneopterin 3'-triphosphate(4-) <-> 2 H(+) + 6-carboxy-5,6,7,8-tetrahydropterin + triphosphate(4-) + acetaldehyde | intracellular | 4.1.2.50 | SBI_01833 | -

Genes: SBI_01639, SBI_02426, MetaCyc_GHKA_2404_MONOMER, MetaCyc_GHKA_2571_MONOMER, MetaCyc_GHKA_5444_MONOMER, SBI_07113, SBI_04088, SBI_05927, MetaCyc_GHKA_4113_MONOMER, MetaCyc_GHKA_5981_MONOMER, SBI_05924, MetaCyc_GHKA_5978_MONOMER, SBI_05925, MetaCyc_GHKA_5979_MONOMER, SBI_01835, SBI_05922, SBI_00130, SBI_07659, SBI_08831, SBI_09115, SBI_01833, MetaCyc_GHKA_1632_MONOMER, MetaCyc_GHKA_1834_MONOMER, SBI_06488, SBI_08167, SBI_04026, MetaCyc_GHKA_2380_MONOMER, MetaCyc_GHKA_559_MONOMER